AGORA2 Staphylococcus aureus subsp aureus 122051: Glycerophospholipid metabolism (part 1 of 2)
Organism: Staphylococcus aureus subsp aureus 122051
160 reactions and 22 genes.

- 14-methyl-hexa-decanoyl-ACP + CoA ⇌ acyl carrier protein + fa12coa,Anteiso-C17:0 CoA Anteisoheptadecanoyl-CoA in the cytosol. 14-methyl-hexa-decanoyl-ACP[acyl-carrier-protein] transferase (EC 2.3.1.180), encoded by S122051_RS09910.
- 2-methylbutanoyl-CoA(4-) + acyl carrier protein ⇌ 2-methylbutanoyl-ACP,2-methylbutyryl-ACP + CoA in the cytosol. 2-methylbutanoyl-CoA[acyl-carrier-protein] transferase (EC 2.3.1.180), encoded by S122051_RS09910.
- 12-methyl-tetra-decanoyl-ACP + CoA ⇌ acyl carrier protein + fa4coa,Anteiso-C15:0 CoA Anteisopentadecanoyl-CoA in the cytosol. 12-methyl-tetra-decanoyl-ACP[acyl-carrier-protein] transferase (EC 2.3.1.180), encoded by S122051_RS09910.
- acyl carrier protein + isobutyryl-CoA(4-) ⇌ 2-methylpropionyl-ACP,isobutyryl-ACP + CoA in the cytosol. 2-methylpropionyl-CoA[acyl-carrier-protein] transferase (EC 2.3.1.180), encoded by S122051_RS09910.
- 14-methyl-pentadecanoyl-ACP + CoA ⇌ acyl carrier protein + fa6coa,Iso-C16:0 CoA Isohexadecanoyl-CoA in the cytosol. 14-methyl-pentadecanoyl-ACP[acyl-carrier-protein] transferase (EC 2.3.1.180), encoded by S122051_RS09910.
- 15-methyl-hexa-decanoyl-ACP + CoA ⇌ acyl carrier protein + fa11coa, Iso-C17:0 CoA Isoheptadecanoyl-CoA in the cytosol. 15-methyl-hexa-decanoyl-ACP[acyl-carrier-protein] transferase (EC 2.3.1.180), encoded by S122051_RS09910.
- 13-methyl-tetra-decanoyl-ACP + CoA ⇌ acyl carrier protein + fa3coa,Iso-C15:0 CoA Isopentadecanoyl-CoA in the cytosol. 13-methyl-tetra-decanoyl-ACP[acyl-carrier-protein] transferase (EC 2.3.1.180), encoded by S122051_RS09910.
- 12-methyl-tridecanoyl-ACP + CoA ⇌ acyl carrier protein + fa1coa,Iso-C14:0 CoA Isotetradecanoyl-CoA in the cytosol. 12-methyl-tridecanoyl-ACP[acyl-carrier-protein] transferase (EC 2.3.1.180), encoded by S122051_RS09910.
- acyl carrier protein + Isovaleryl-CoA ⇌ 3-methylbutanoyl-ACP,isovaleryl-ACP + CoA in the cytosol. 3-methylbutanoyl-CoA[acyl-carrier-protein] transferase (EC 2.3.1.180), encoded by S122051_RS09910.
- CoA + Palmitoyl-ACP (n-C16:0ACP) ⇌ acyl carrier protein + Palmitoyl-CoA (n-C16:0CoA) in the cytosol. hexadecanoyl-ACP[acyl-carrier-protein] transferase (EC 2.3.1.180), encoded by S122051_RS09910.
- CoA + Octadecanoyl-ACP (n-C18:0ACP) ⇌ acyl carrier protein + Stearoyl-CoA (n-C18:0CoA) in the cytosol. stearyl-ACP[acyl-carrier-protein] transferase (EC 2.3.1.180), encoded by S122051_RS09910.
- CoA + Myristoyl-ACP (n-C14:0ACP) ⇌ acyl carrier protein + Tetradecanoyl-CoA (n-C14:0CoA) in the cytosol. tetradecanoyl-ACP[acyl-carrier-protein] transferase (EC 2.3.1.180), encoded by S122051_RS09910.
- 1-tetradecanoyl-sn-glycerol 3-phosphate + Tetradecanoyl-CoA (n-C14:0CoA) → CoA + 1,2-ditetradecanoyl-sn-glycerol 3-phosphate in the cytosol. myristoyl-1-acylglycerol-3-phosphate O-acyltransferase (EC 2.3.1.51), encoded by S122051_RS12520.
- CTP + H+ + 1,2-ditetradecanoyl-sn-glycerol 3-phosphate → CDP-1,2-ditetradecanoylglycerol + Diphosphate in the cytosol. CDP-diacylglycerol synthetase (n-C14:0) (EC 2.7.7.41), encoded by S122051_RS10060.
- CDP-1,2-ditetradecanoylglycerol + Glycerol 3-phosphate → CMP + H+ + Phosphatidylglycerophosphate (ditetradecanoyl, n-C14:0) in the cytosol. Phosphatidylglycerol synthase (n-C14:0) (EC 2.7.8.5), encoded by S122051_RS10170.
- 1-octadecanoyl-sn-glycerol 3-phosphate + Stearoyl-CoA (n-C18:0CoA) → CoA + 1,2-dioctadecanoyl-sn-glycerol 3-phosphate in the cytosol. stearoyl-1-acylglycerol-3-phosphate O-acyltransferase (EC 2.3.1.51), encoded by S122051_RS12520.
- CTP + H+ + 1,2-dioctadecanoyl-sn-glycerol 3-phosphate → CDP-1,2-dioctadecanoylglycerol + Diphosphate in the cytosol. CDP-diacylglycerol synthetase (n-C18:0) (EC 2.7.7.41), encoded by S122051_RS10060.
- CDP-1,2-dioctadecanoylglycerol + Glycerol 3-phosphate → CMP + H+ + Phosphatidylglycerophosphate (dioctadecanoyl, n-C18:0) in the cytosol. Phosphatidylglycerol synthase (n-C18:0) (EC 2.7.8.5), encoded by S122051_RS10170.
- H2O + Phosphatidylglycerophosphate (dioctadecanoyl, n-C18:0) → Phosphatidylglycerol (dioctadecanoyl, n-C18:0) + phosphate in the cytosol. phosphatidylglycerol phosphate phosphatase (n-C18:0) (EC 3.1.3.27), no gene assigned.
- 2 Phosphatidylglycerol (dioctadecanoyl, n-C18:0) ⇌ cardiolipin (tetraoctadecanoyl, n-C18:0) + Glycerol in the cytosol. stearoyl-cardiolipin synthase (EC 2.7.8.-), encoded by S122051_RS08660 or S122051_RS16390.
- 2 Phosphatidylglycerol (ditetradecanoyl, n-C14:0) ⇌ cardiolipin (tetratetradecanoyl, n-C14:0) + Glycerol in the cytosol. myristoyl-cardiolipin synthase (EC 2.7.8.-), encoded by S122051_RS08660 or S122051_RS16390.
- 2 Phosphatidylglycerol (dihexadecanoyl, n-C16:0) ⇌ cardiolipin (tetrahexadecanoyl, n-C16:0) + Glycerol in the cytosol. palmitoyl-cardiolipin synthase (EC 2.7.8.-), encoded by S122051_RS08660 or S122051_RS16390.
- 2 Phosphatidylglycerol (12-methyl-tetradecanoyl, anteiso-C15) ⇌ cardiolipin (12-methyl-tetradecanoyl, anteiso-C15) + Glycerol in the cytosol. anteisopentadecanoyl-cardiolipin synthase (EC 2.7.8.-), encoded by S122051_RS08660 or S122051_RS16390.
- 2 Phosphatidylglycerol (14-methyl-hexadecanoyl, anteiso-C17) ⇌ cardiolipin (14-methyl-hexadecanoyl, anteiso-C17) + Glycerol in the cytosol. anteisoheptadecanoyl-cardiolipin synthase (EC 2.7.8.-), encoded by S122051_RS08660 or S122051_RS16390.
- 2 Phosphatidylglycerol (12-methyltridecanoyl, iso-C14) ⇌ cardiolipin (12-methyl-tridecanoyl, iso-C14) + Glycerol in the cytosol. isotetradecanoyl-cardiolipin synthase (EC 2.7.8.-), encoded by S122051_RS16390 or S122051_RS08660.
- 2 Phosphatidylglycerol (13-methyltetradecanoyl, iso-C15) ⇌ cardiolipin (13-methyl-tetradecanoyl, iso-C15) + Glycerol in the cytosol. isopentadecanoyl-cardiolipin synthase (EC 2.7.8.-), encoded by S122051_RS08660 or S122051_RS16390.
- 2 Phosphatidylglycerol (14-methylpentadecanoyl, iso-C16) ⇌ cardiolipin (14-methyl-pentadecanoyl, iso-C16) + Glycerol in the cytosol. isohexadecanoyl-cardiolipin synthase (EC 2.7.8.-), encoded by S122051_RS16390 or S122051_RS08660.
- 2 Phosphatidylglycerol (15-methyl-hexadecanoyl, iso-C17) ⇌ cardiolipin (15-methyl-hexadecanoyl, iso-C17) + Glycerol in the cytosol. isoheptadecanoyl-cardiolipin synthase (EC 2.7.8.-), encoded by S122051_RS08660 or S122051_RS16390.
- ATP + Glycerol → ADP + Glycerol 3-phosphate + H+ in the cytosol. Glycerol Kinase (EC 2.7.1.30), encoded by S122051_RS10250.
- Dodecanoyl-ACP (n-C12:0ACP) + Glycerol 3-phosphate → 1-acyl-sn-glycerol 3-phosphate(2-) + acyl carrier protein in the cytosol. glycerol-3-phosphate acyltransferase (C12:0) (EC 2.3.1.15), encoded by S122051_RS09905 and S122051_RS16565.
- 1-acyl-sn-glycerol 3-phosphate(2-) + Dodecanoyl-ACP (n-C12:0ACP) → acyl carrier protein + 1,2-didodecanoyl-sn-glycerol 3-phosphate in the cytosol. 1-tetradecanoyl-sn-glycerol 3-phosphate O-acyltransferase (n-C12:0) (EC 2.3.1.51), encoded by S122051_RS12520.
- CTP + H+ + 1,2-didodecanoyl-sn-glycerol 3-phosphate → CDP-1,2-didodecanoylglycerol + Diphosphate in the cytosol. CDP-diacylglycerol synthetase (n-C12:0) (EC 2.7.7.41), encoded by S122051_RS10060.
- CDP-1,2-didodecanoylglycerol + Glycerol 3-phosphate → CMP + H+ + Phosphatidylglycerophosphate (didodecanoyl, n-C12:0) in the cytosol. Phosphatidylglycerol synthase (n-C12:0) (EC 2.7.8.5), encoded by S122051_RS10170.
- 1-acyl-sn-glycerol 3-phosphate(2-) + H2O → laurate + Glycerol 3-phosphate + H+ in the cytosol. Lysophospholipase L1 (2-acylglycerophosphotidate, n-C12:0) (EC 3.1.1.5), encoded by S122051_RS12710 or S122051_RS10260.
- Glycerol 3-phosphate + Myristoyl-ACP (n-C14:0ACP) → 1-tetradecanoyl-sn-glycerol 3-phosphate + acyl carrier protein in the cytosol. glycerol-3-phosphate acyltransferase (C14:0) (EC 2.3.1.15), encoded by S122051_RS09905 and S122051_RS16565.
- 1-tetradecanoyl-sn-glycerol 3-phosphate + Myristoyl-ACP (n-C14:0ACP) → acyl carrier protein + 1,2-ditetradecanoyl-sn-glycerol 3-phosphate in the cytosol. 1-tetradecanoyl-sn-glycerol 3-phosphate O-acyltransferase (n-C14:0) (EC 2.3.1.51), encoded by S122051_RS12520.
- 1-tetradecanoyl-sn-glycerol 3-phosphate + H2O → Glycerol 3-phosphate + H+ + tetradecanoate (n-C14:0) in the cytosol. Lysophospholipase L1 (2-acylglycerophosphotidate, n-C14:0) (EC 3.1.1.5), encoded by S122051_RS10260 or S122051_RS12710.
- Glycerol 3-phosphate + cis-tetradec-7-enoyl-[acyl-carrier protein] (n-C14:1) → 1-tetradec-7-enoyl-sn-glycerol 3-phosphate + acyl carrier protein in the cytosol. glycerol-3-phosphate acyltransferase (C14:1) (EC 2.3.1.15), encoded by S122051_RS16565 and S122051_RS09905.
- 1-tetradec-7-enoyl-sn-glycerol 3-phosphate + cis-tetradec-7-enoyl-[acyl-carrier protein] (n-C14:1) → acyl carrier protein + 1,2-ditetradec-7-enoyl-sn-glycerol 3-phosphate in the cytosol. 1-tetradec-7-enoyl-sn-glycerol 3-phosphate O-acyltransferase (n-C14:1) (EC 2.3.1.51), encoded by S122051_RS12520.
- CTP + H+ + 1,2-ditetradec-7-enoyl-sn-glycerol 3-phosphate → CDP-1,2-ditetradec-7-enoylglycerol + Diphosphate in the cytosol. CDP-diacylglycerol synthetase (n-C14:1) (EC 2.7.7.41), encoded by S122051_RS10060.
- CDP-1,2-ditetradec-7-enoylglycerol + Glycerol 3-phosphate → CMP + H+ + Phosphatidylglycerophosphate (ditetradec-7-enoyl, n-C14:1) in the cytosol. Phosphatidylglycerol synthase (n-C14:1) (EC 2.7.8.5), encoded by S122051_RS10170.
- 1-tetradec-7-enoyl-sn-glycerol 3-phosphate + H2O → Glycerol 3-phosphate + H+ + tetradecenoate (n-C14:1) in the cytosol. Lysophospholipase L1 (2-acylglycerophosphotidate, n-C14:1) (EC 3.1.1.5), encoded by S122051_RS12710 or S122051_RS10260.
- Glycerol 3-phosphate + Palmitoyl-ACP (n-C16:0ACP) → 1-hexadecanoyl-sn-glycerol 3-phosphate + acyl carrier protein in the cytosol. glycerol-3-phosphate acyltransferase (C16:0) (EC 2.3.1.15), encoded by S122051_RS09905 and S122051_RS16565.
- 1-hexadecanoyl-sn-glycerol 3-phosphate + Palmitoyl-CoA (n-C16:0CoA) → CoA + 1,2-dihexadecanoyl-sn-glycerol 3-phosphate in the cytosol. palmitoyl-1-acylglycerol-3-phosphate O-acyltransferase (EC 2.3.1.51), encoded by S122051_RS12520.
- CTP + H+ + 1,2-dihexadecanoyl-sn-glycerol 3-phosphate → CDP-1,2-dihexadecanoylglycerol + Diphosphate in the cytosol. CDP-diacylglycerol synthetase (n-C16:0) (EC 2.7.7.41), encoded by S122051_RS10060.
- CDP-1,2-dihexadecanoylglycerol + Glycerol 3-phosphate → CMP + H+ + Phosphatidylglycerophosphate (dihexadecanoyl, n-C16:0) in the cytosol. Phosphatidylglycerol synthase (n-C16:0) (EC 2.7.8.5), encoded by S122051_RS10170.
- 1-hexadecanoyl-sn-glycerol 3-phosphate + Palmitoyl-ACP (n-C16:0ACP) → acyl carrier protein + 1,2-dihexadecanoyl-sn-glycerol 3-phosphate in the cytosol. 1-hexadecanoyl-sn-glycerol 3-phosphate O-acyltransferase (n-C16:0) (EC 2.3.1.51), encoded by S122051_RS12520.
- 1-hexadecanoyl-sn-glycerol 3-phosphate + H2O → Glycerol 3-phosphate + H+ + Hexadecanoate (n-C16:0) in the cytosol. Lysophospholipase L1 (2-acylglycerophosphotidate, n-C16:0) (EC 3.1.1.5), encoded by S122051_RS12710 or S122051_RS10260.
- Glycerol 3-phosphate + cis-hexadec-9-enoyl-[acyl-carrier protein] (n-C16:1) → 1-hexadec-9-enoyl-sn-glycerol 3-phosphate + acyl carrier protein in the cytosol. glycerol-3-phosphate acyltransferase (C16:1) (EC 2.3.1.15), encoded by S122051_RS09905 and S122051_RS16565.
- 1-hexadec-9-enoyl-sn-glycerol 3-phosphate + cis-hexadec-9-enoyl-[acyl-carrier protein] (n-C16:1) → acyl carrier protein + 1,2-dihexadec-9-enoyl-sn-glycerol 3-phosphate in the cytosol. 1-hexadec-7-enoyl-sn-glycerol 3-phosphate O-acyltransferase (n-C16:1) (EC 2.3.1.51), encoded by S122051_RS12520.
- CTP + H+ + 1,2-dihexadec-9-enoyl-sn-glycerol 3-phosphate → CDP-1,2-dihexadec-9-enoylglycerol + Diphosphate in the cytosol. CDP-diacylglycerol synthetase (n-C16:1) (EC 2.7.7.41), encoded by S122051_RS10060.
- CDP-1,2-dihexadec-9-enoylglycerol + Glycerol 3-phosphate → CMP + H+ + Phosphatidylglycerophosphate (dihexadec-9-enoyl, n-C16:1) in the cytosol. Phosphatidylglycerol synthase (n-C16:1) (EC 2.7.8.5), encoded by S122051_RS10170.
- 1-hexadec-9-enoyl-sn-glycerol 3-phosphate + H2O → Glycerol 3-phosphate + H+ + Hexadecenoate (n-C16:1) in the cytosol. Lysophospholipase L1 (2-acylglycerophosphotidate, n-C16:1) (EC 3.1.1.5), encoded by S122051_RS12710 or S122051_RS10260.
- Glycerol 3-phosphate + Octadecanoyl-ACP (n-C18:0ACP) → 1-octadecanoyl-sn-glycerol 3-phosphate + acyl carrier protein in the cytosol. glycerol-3-phosphate acyltransferase (C18:0) (EC 2.3.1.15), encoded by S122051_RS16565 and S122051_RS09905.
- 1-octadecanoyl-sn-glycerol 3-phosphate + Octadecanoyl-ACP (n-C18:0ACP) → acyl carrier protein + 1,2-dioctadecanoyl-sn-glycerol 3-phosphate in the cytosol. 1-octadecanoyl-sn-glycerol 3-phosphate O-acyltransferase (n-C18:0) (EC 2.3.1.51), encoded by S122051_RS12520.
- H2O + 1,2-dioctadecanoyl-sn-glycerol 3-phosphate → 1,2-Diacyl-sn-glycerol (dioctadecanoyl, n-C18:0) + phosphate in the cytosol. Phosphatidate phosphatase (n-C18:0) (EC 3.1.3.4), no gene assigned.
- 1,2-Diacyl-sn-glycerol (dioctadecanoyl, n-C18:0) + ATP → ADP + H+ + 1,2-dioctadecanoyl-sn-glycerol 3-phosphate in the cytosol. diacylglycerol kinase (n-C18:0) (EC 2.7.1.107), encoded by S122051_RS04725.
- 1-octadecanoyl-sn-glycerol 3-phosphate + H2O → Glycerol 3-phosphate + H+ + octadecanoate (n-C18:0) in the cytosol. Lysophospholipase L1 (2-acylglycerophosphotidate, n-C18:0) (EC 3.1.1.5), encoded by S122051_RS12710 or S122051_RS10260.
- Glycerol 3-phosphate + cis-octadec-11-enoyl-[acyl-carrier protein] (n-C18:1) → 1-octadec-11-enoyl-sn-glycerol 3-phosphate + acyl carrier protein in the cytosol. glycerol-3-phosphate acyltransferase (C18:1) (EC 2.3.1.15), encoded by S122051_RS09905 and S122051_RS16565.
- 1-octadec-11-enoyl-sn-glycerol 3-phosphate + cis-octadec-11-enoyl-[acyl-carrier protein] (n-C18:1) → acyl carrier protein + 1,2-dioctadec-11-enoyl-sn-glycerol 3-phosphate in the cytosol. 1-octadec-7-enoyl-sn-glycerol 3-phosphate O-acyltransferase (n-C18:1) (EC 2.3.1.51), encoded by S122051_RS12520.
- CTP + H+ + 1,2-dioctadec-11-enoyl-sn-glycerol 3-phosphate → CDP-1,2-dioctadec-11-enoylglycerol + Diphosphate in the cytosol. CDP-diacylglycerol synthetase (n-C18:1) (EC 2.7.7.41), encoded by S122051_RS10060.
- CDP-1,2-dioctadec-11-enoylglycerol + Glycerol 3-phosphate → CMP + H+ + Phosphatidylglycerophosphate (dioctadec-11-enoyl, n-C18:1) in the cytosol. Phosphatidylglycerol synthase (n-C18:1) (EC 2.7.8.5), encoded by S122051_RS10170.
- 1-octadec-11-enoyl-sn-glycerol 3-phosphate + H2O → Glycerol 3-phosphate + H+ + octadecenoate (n-C18:1) in the cytosol. Lysophospholipase L1 (2-acylglycerophosphotidate, n-C18:1) (EC 3.1.1.5), encoded by S122051_RS10260 or S122051_RS12710.
- fa4coa,Anteiso-C15:0 CoA Anteisopentadecanoyl-CoA + Glycerol 3-phosphate + H+ → 1-anteisopentadecanoyl-sn-glycerol 3-phosphate (12-methyl-tetradecanoyl, anteiso-C15) + CoA in the cytosol. anteisopentadecanoyl-glycerol-3-phosphate O-acyltransferase (EC 2.3.1.15), encoded by S122051_RS16565 and S122051_RS09905.
- 1-anteisopentadecanoyl-sn-glycerol 3-phosphate (12-methyl-tetradecanoyl, anteiso-C15) + fa4coa,Anteiso-C15:0 CoA Anteisopentadecanoyl-CoA → CoA + H+ + 1,2-dianteisopentadecanoyl-sn-glycerol 3-phosphate (12-methyl-tetradecanoyl, anteiso-C15) in the cytosol. anteisopentadecanoyl-1-acylglycerol-3-phosphate O-acyltransferase (EC 2.3.1.51), encoded by S122051_RS12520.
- CTP + H+ + 1,2-dianteisopentadecanoyl-sn-glycerol 3-phosphate (12-methyl-tetradecanoyl, anteiso-C15) → CDP-1,2-dianteisopentadecanoylglycerol (12-methyl-tetradecanoyl, anteiso-C15) + Diphosphate in the cytosol. anteisopentadecanoyl-phosphatidate cytidylyltransferase (EC 2.7.7.41), encoded by S122051_RS10060.
- CDP-1,2-dianteisopentadecanoylglycerol (12-methyl-tetradecanoyl, anteiso-C15) + Glycerol 3-phosphate → CMP + H+ + Phosphatidylglycerophosphate (12-methyl-tetradecanoyl, anteiso-C15) in the cytosol. anteisopentadecanoyl-CDPdiacylglycerolsn-glycerol-3-phosphate 3-phosphatidyltransferase (EC 2.7.8.5), encoded by S122051_RS10170.
- fa12coa,Anteiso-C17:0 CoA Anteisoheptadecanoyl-CoA + Glycerol 3-phosphate → 1-anteisoheptadecanoyl-sn-glycerol 3-phosphate (14-methyl-hexadecanoyl, anteiso-C17) + CoA in the cytosol. anteisoheptadecanoyl-glycerol-3-phosphate O-acyltransferase (EC 2.3.1.15), encoded by S122051_RS16565 and S122051_RS09905.
- 1-anteisoheptadecanoyl-sn-glycerol 3-phosphate (14-methyl-hexadecanoyl, anteiso-C17) + fa12coa,Anteiso-C17:0 CoA Anteisoheptadecanoyl-CoA → CoA + 1,2-dianteisoheptadecanoyl-sn-glycerol 3-phosphate (14-methyl-hexadecanoyl, anteiso-C17) in the cytosol. anteisoheptadecanoyl-1-acylglycerol-3-phosphate O-acyltransferase (EC 2.3.1.51), encoded by S122051_RS12520.
- CTP + H+ + 1,2-dianteisoheptadecanoyl-sn-glycerol 3-phosphate (14-methyl-hexadecanoyl, anteiso-C17) → CDP-1,2-dianteisoheptadecanoylglycerol (14-methyl-hexadecanoyl, anteiso-C17) + Diphosphate in the cytosol. anteisoheptadecanoyl-phosphatidate cytidylyltransferase (EC 2.7.7.41), encoded by S122051_RS10060.
- CDP-1,2-dianteisoheptadecanoylglycerol (14-methyl-hexadecanoyl, anteiso-C17) + Glycerol 3-phosphate → CMP + H+ + Phosphatidylglycerophosphate (14-methyl-hexadecanoyl, anteiso-C17) in the cytosol. anteisoheptadecanoyl-CDPdiacylglycerolsn-glycerol-3-phosphate 3-phosphatidyltransferase (EC 2.7.8.5), encoded by S122051_RS10170.
- H2O + Phosphatidylglycerophosphate (14-methyl-hexadecanoyl, anteiso-C17) → Phosphatidylglycerol (14-methyl-hexadecanoyl, anteiso-C17) + phosphate in the cytosol. anteisoheptadecanoyl-Phosphatidylglycerophosphate phosphohydrolase (EC 3.1.3.27), no gene assigned.
- CDP-1,2-dianteisoheptadecanoylglycerol (14-methyl-hexadecanoyl, anteiso-C17) + L-serine → CMP + H+ + Phosphatidylserine (14-methyl-hexadecanoyl, anteiso-C17) in the cytosol. anteisoheptadecanoyl-CDPdiacylglycerol-serine O-phosphatidyltransferase (EC 2.7.8.8), no gene assigned.
- H+ + Phosphatidylserine (14-methyl-hexadecanoyl, anteiso-C17) → CO2 + Phosphatidylethanolamine (14-methyl-hexadecanoyl, anteiso-C17) in the cytosol. anteisoheptadecanoyl-phosphatidylserine decarboxylase (EC 4.1.1.65), no gene assigned.
- H2O + 1,2-dianteisoheptadecanoyl-sn-glycerol 3-phosphate (14-methyl-hexadecanoyl, anteiso-C17) → 1,2-Dianteisoheptadecanoyl-sn-glycerol + phosphate in the cytosol. anteisoheptadecanoyl-phosphatidic acid phosphatase (EC 3.1.3.4), no gene assigned.
- 1,2-Dianteisoheptadecanoyl-sn-glycerol + UDPglucose ⇌ H+ + Monoglucosyl-1,2 dianteisoheptadecanoylglycerol + UDP in the cytosol. anteisoheptadecanoyl-UDP-glucosyltransferase (monoglucosyl), encoded by S122051_RS14705.
- Monoglucosyl-1,2 dianteisoheptadecanoylglycerol + UDPglucose ⇌ Diglucosyl-1,2 dianteisoheptadecanoylglycerol + H+ + UDP in the cytosol. anteisoheptadecanoyl-UDP-glucosyltransferase (diglucosyl), encoded by S122051_RS14705.
- 1,2-Dianteisoheptadecanoyl-sn-glycerol + ATP → ADP + H+ + 1,2-dianteisoheptadecanoyl-sn-glycerol 3-phosphate (14-methyl-hexadecanoyl, anteiso-C17) in the cytosol. anteisoheptadecanoyl-Diacylglycerol kinase (EC 2.7.1.107), encoded by S122051_RS04725.
- Glycerol 3-phosphate + H+ + fa1coa,Iso-C14:0 CoA Isotetradecanoyl-CoA → 1-isotetradecanoyl-sn-glycerol 3-phosphate (12-methyl-tridecanoyl, iso-C14) + CoA in the cytosol. isotetradecanoyl-glycerol-3-phosphate O-acyltransferase (EC 2.3.1.15), encoded by S122051_RS16565 and S122051_RS09905.
- 1-isotetradecanoyl-sn-glycerol 3-phosphate (12-methyl-tridecanoyl, iso-C14) + fa1coa,Iso-C14:0 CoA Isotetradecanoyl-CoA → CoA + H+ + 1,2-diisotetradecanoyl-sn-glycerol 3-phosphate (12-methyl-tridecanoyl, iso-C14) in the cytosol. isotetradecanoyl-1-acylglycerol-3-phosphate O-acyltransferase (EC 2.3.1.51), encoded by S122051_RS12520.
- CTP + H+ + 1,2-diisotetradecanoyl-sn-glycerol 3-phosphate (12-methyl-tridecanoyl, iso-C14) → CDP-1,2-diisotetradecanoylglycerol (12-methyl-tridecanoyl, iso-C14) + Diphosphate in the cytosol. isotetradecanoyl-phosphatidate cytidylyltransferase (EC 2.7.7.41), encoded by S122051_RS10060.